Path2Models BMID000000142300: Methane metabolism
Organism: Chlamydia trachomatis A/7249
12 reactions and 15 genes.
The model assigns no subsystems; reactions are grouped by the KEGG pathway of their KEGG reaction, so a group may be only a fragment of its pathway. Arrows are two-way because the pipeline did not curate directions.

1. 2-Phospho-D-glycerate 2,3-phosphomutase, EC 5.4.2.1, 5.4.2.4
   3-phospho-D-glycerate <-> 2-phospho-D-glycerate  (intracellular)
   Genes: A7249_00774 or MetaCyc_GJU4_763_MONOMER
   KEGG R01518

2. 2-phospho-D-glycerate hydro-lyase (phosphoenolpyruvate-forming), EC 4.2.1.11
   H2O + phosphoenolpyruvate <-> 2-phospho-D-glycerate  (intracellular)
   Genes: A7249_00627 or MetaCyc_GJU4_618_MONOMER
   KEGG R00658

3. ATP:D-fructose-6-phosphate 1-phosphotransferase, EC 2.7.1.11
   H(+) + D-fructofuranose 1,6-bisphosphate(4-) + ADP <-> ATP + beta-D-fructofuranose 6-phosphate(2-)  (intracellular)
   Genes: A7249_00217
   KEGG R00756, R04779

4. D-Fructose-1,6-bisphosphate 1-phosphohydrolase, EC 3.1.3.11
   H2O + D-fructofuranose 1,6-bisphosphate(4-) <-> beta-D-fructofuranose 6-phosphate(2-) + phosphate  (intracellular)
   Genes: A7249_00217
   KEGG R00762, R04780

5. (S)-malate:NAD+ oxidoreductase, EC 1.1.1.299, 1.1.1.37, 1.1.1.38
   H(+) + NADH(2-) + oxaloacetate <-> NAD(+) + (S)-malate  (intracellular)
   Genes: A7249_00402
   KEGG R00342

6. phosphate:oxaloacetate carboxy-lyase (adding phosphate;phosphoenolpyruvate-forming), EC 4.1.1.31
   H(+) + oxaloacetate + phosphate <-> CO(2) + H2O + phosphoenolpyruvate  (intracellular)
   Genes: A7249_00762
   KEGG R00345

7. pyruvate:ferredoxin 2-oxidoreductase (CoA-acetylating), EC 1.2.7.-, 1.2.7.1
   H(+) + CO(2) + reduced ferredoxin + acetyl-CoA(4-) <-> CoA + oxidized ferredoxin + pyruvate  (intracellular)
   Genes: A7249_00261 or A7249_00262 or A7249_00263 or A7249_00597
   KEGG R01196

8. ATP:pyruvate,water phosphotransferase, EC 2.7.9.2
   H2O + pyruvate + ATP <-> 2 H(+) + AMP + phosphoenolpyruvate + phosphate  (intracellular)
   Genes: A7249_00353
   KEGG R00199

9. D-fructose-1,6-bisphosphate D-glyceraldehyde-3-phosphate-lyase (glycerone-phosphate-forming), EC 4.1.2.13
   D-fructofuranose 1,6-bisphosphate(4-) <-> D-glyceraldehyde 3-phosphate + glycerone phosphate  (intracellular)
   Genes: MetaCyc_GJU4_226_MONOMER
   KEGG R01068, R01070

10. 5,10-Methylenetetrahydrofolate:glycine hydroxymethyltransferase, EC 2.1.2.1
   (6R)-5,10-methylenetetrahydrofolate + H2O + glycine <-> L-serine + (6S)-5,6,7,8-tetrahydrofolate  (intracellular)
   Genes: A7249_00463 or MetaCyc_GJU4_458_MONOMER
   KEGG R00945

11. 5,10-methylenetetrahydromethanopterin:glycine hydroxymethyltransferase, EC 2.1.2.-, 2.1.2.1
   H2O + glycine + 5,10-methylenetetrahydromethanopterin(3-) <-> L-serine + 5,6,7,8-tetrahydromethanopterin(3-)  (intracellular)
   Genes: A7249_00463
   KEGG R09099

12. L-Serine:glyoxylate aminotransferase, EC 2.6.1.45
   L-serine + glyoxylate <-> glycine + 3-hydroxypyruvate  (intracellular)
   Genes: A7249_00463
   KEGG R00588

Genes: A7249_00627, MetaCyc_GJU4_618_MONOMER, A7249_00774, MetaCyc_GJU4_763_MONOMER, A7249_00217, A7249_00402, A7249_00463, MetaCyc_GJU4_458_MONOMER, A7249_00261, A7249_00262, A7249_00263, A7249_00597, A7249_00762, A7249_00353, MetaCyc_GJU4_226_MONOMER